# Cardiolipin Biosynthesis CL(i-12:0/a-13:0/14:0/20:0) (SMP0350416)

Organism: Homo sapiens
Category: Metabolite Pathway / Metabolic

## Reactions among these elements
1. Dihydroxyacetone phosphate + NADH => Glycerol 3-phosphate + NAD; catalysed by Glycerol-3-phosphate dehydrogenase [NAD(+)], cytoplasmic (GPD1)
2. Isododecanoyl-CoA + Glycerol 3-phosphate => Coenzyme A + LysoPA(i-12:0/0:0); catalysed by Glycerol-3-phosphate acyltransferase (GPAM)
3. LysoPA(i-12:0/0:0) + Anteisotridecanoyl-CoA => PA(i-12:0/a-13:0) + Coenzyme A; catalysed by 1-Acyl-sn-glycerol-3-phosphate acyltransferase epsilon (AGPAT5)
4. Cytidine triphosphate + PA(i-12:0/a-13:0) => Pyrophosphate + CDP-DG(i-12:0/a-13:0); catalysed by Phosphatidate cytidylyltransferase 2 (CDS2)
5. CDP-DG(i-12:0/a-13:0) + Glycerol 3-phosphate => PGP(i-12:0/a-13:0) + Cytidine monophosphate; catalysed by CDP-diacylglycerol--glycerol-3-phosphate 3-phosphatidyltransferase, mitochondrial (PGS1)

## Proteins
Glycerol-3-phosphate dehydrogenase [NAD(+)], cytoplasmic (GPD1, P21695); 1-Acyl-sn-glycerol-3-phosphate acyltransferase epsilon (AGPAT5, Q9NUQ2); Phosphatidate cytidylyltransferase 2 (CDS2, O95674); CDP-diacylglycerol--glycerol-3-phosphate 3-phosphatidyltransferase, mitochondrial (PGS1, Q32NB8); Phosphatidylglycerophosphatase and protein-tyrosine phosphatase 1 (PTPMT1, Q8WUK0); Cardiolipin synthase (CRLS1, Q9UJA2); Glycerol-3-phosphate acyltransferase

## Genes in the diagram
GPAM

## Metabolites
Anteisotridecanoyl-CoA; CDP-DG(14:0/20:0); CDP-DG(i-12:0/a-13:0); Coenzyme A; Cytidine monophosphate; Cytidine triphosphate; Dihydroxyacetone phosphate; Glycerol 3-phosphate; Hydrogen Ion; Isododecanoyl-CoA; LysoPA(i-12:0/0:0); NAD; NADH; PA(i-12:0/a-13:0); PG(16:0/16:0); PGP(i-12:0/a-13:0); Phosphate; Pyrophosphate; Water

## Description
Cardiolipin (CL) is an important component of the inner mitochondrial membrane where it constitutes about 20% of the total lipid composition. It is essential for the optimal function of numerous enzymes that are involved in mitochondrial energy metabolism (Wikipedia). Cardiolipin biosynthesis occurs mainly in the mitochondria, but there also exists an alternative synthesis route for CDP-diacylglycerol that takes place in the endoplasmic reticulum. This second route may supplement this pathway. All membrane-localized enzymes are coloured dark green in the image. First, dihydroxyacetone phosphate (or glycerone phosphate) from glycolysis is used by the cytosolic enzyme glycerol-3-phosphate dehydrogenase [NAD(+)] to synthesize sn-glycerol 3-phosphate. Second, the mitochondrial outer membrane enzyme glycerol-3-phosphate acyltransferase esterifies an acyl-group to the sn-1 position of sn-glycerol 3-phosphate to form 1-acyl-sn-glycerol 3-phosphate (lysophosphatidic acid or LPA). Third, the enzyme 1-acyl-sn-glycerol-3-phosphate acyltransferase converts LPA into phosphatidic acid (PA or 1,2-diacyl-sn-glycerol 3-phosphate) by esterifying an acyl-group to the sn-2 position of the glycerol backbone. PA is then transferred to the inner mitochondrial membrane to continue cardiolipin synthesis. Fourth, magnesium-dependent phosphatidate cytidylyltransferase catalyzes the conversion of PA into CDP-diacylglycerol. Fifth, CDP-diacylglycerol--glycerol-3-phosphate 3-phosphatidyltransferase synthesizes phosphatidylglycerophosphate (PGP). Sixth, phosphatidylglycerophosphatase and protein-tyrosine phosphatase dephosphorylates PGP to form phosphatidylglycerol (PG). Last, cardiolipin synthase catalyzes the synthesis of cardiolipin by transferring a phosphatidyl group from a second CDP-diacylglycerol to PG. It requires a divalent metal cation cofactor.

## References
PMID 16678169, PMID 21173190, PMID 22409430, PMID 16460752, PMID 24549054, PMID 7772607, PMID 14702039, PMID 17974005